One subsystem of filtered-Reactions.tbl (DriesClose/Validation-PaRMMoSaHN), a genome-scale metabolic model of an organism or community that the file does not name: 5 reactions and 5 genes.

1. 1,2-Ethanediol:NAD+ oxidoreductase, EC 1.1.1.77
   NAD + 1,2-Ethanediol <=> H+ + NADH + Glycolaldehyde  (cytosol)
   Genes: MAHDIM_12250

2. Propane-1,2-diol:NAD+ oxidoreductase, EC 1.1.1.77
   NAD + 1,2-Propanediol <=> H+ + NADH + L-Lactaldehyde  (cytosol)
   Genes: MAHDIM_12250

3. (S)-Propane-1,2-diol:NAD+ oxidoreductase, EC 1.1.1.77
   NAD + (2S)-propane-1,2-diol <=> H+ + NADH + L-Lactaldehyde  (cytosol)
   Genes: MAHDIM_12250

4. (R)-Propane-1,2-diol:NAD+ oxidoreductase, EC 1.1.1.77
   NAD + (R)-1,2-Propanediol <=> H+ + NADH + D-Lactaldehyde  (cytosol)
   Genes: MAHDIM_12250

5. (R)-Lactaldehyde:NAD+ oxidoreductase, EC 1.1.1.21, 1.1.1.139
   NAD + D-Lactaldehyde <=> H+ + NADH + 2-Oxopropanal  (cytosol)
   Genes: MAHDIM_01965 or MAHDIM_02315 or MAHDIM_07010 or MAHDIM_10890

Subsystem: methylglyoxal degradation VI